Cardiolipin Biosynthesis CL(20:4(5Z,8Z,11Z,14Z)/18:1(11Z)/22:6(4Z,7Z,10Z,13Z,16Z,19Z)/22:6(4Z,7Z,10Z,13Z,16Z,19Z)) (SMP0072075, PW073091)

Organism: Mus musculus
Category: Metabolite Pathway / Metabolic
Propagated by homology from SMP0029656

Summary:
Cardiolipin (CL) is an important component of the inner mitochondrial membrane where it constitutes about 20% of the total lipid composition. It is essential for the optimal function of numerous enzymes that are involved in mitochondrial energy metabolism (Wikipedia). Cardiolipin biosynthesis occurs mainly in the mitochondria, but there also exists an alternative synthesis route for CDP-diacylglycerol that takes place in the endoplasmic reticulum. This second route may supplement this pathway. All membrane-localized enzymes are coloured dark green in the image. First, dihydroxyacetone phosphate (or glycerone phosphate) from glycolysis is used by the cytosolic enzyme glycerol-3-phosphate dehydrogenase [NAD(+)] to synthesize sn-glycerol 3-phosphate. Second, the mitochondrial outer membrane enzyme glycerol-3-phosphate acyltransferase esterifies an acyl-group to the sn-1 position of sn-glycerol 3-phosphate to form 1-acyl-sn-glycerol 3-phosphate (lysophosphatidic acid or LPA). Third, the enzyme 1-acyl-sn-glycerol-3-phosphate acyltransferase converts LPA into phosphatidic acid (PA or 1,2-diacyl-sn-glycerol 3-phosphate) by esterifying an acyl-group to the sn-2 position of the glycerol backbone. PA is then transferred to the inner mitochondrial membrane to continue cardiolipin synthesis. Fourth, magnesium-dependent phosphatidate cytidylyltransferase catalyzes the conversion of PA into CDP-diacylglycerol. Fifth, CDP-diacylglycerol--glycerol-3-phosphate 3-phosphatidyltransferase synthesizes phosphatidylglycerophosphate (PGP). Sixth, phosphatidylglycerophosphatase and protein-tyrosine phosphatase dephosphorylates PGP to form phosphatidylglycerol (PG). Last, cardiolipin synthase catalyzes the synthesis of cardiolipin by transferring a phosphatidyl group from a second CDP-diacylglycerol to PG. It requires a divalent metal cation cofactor.

Proteins:
Glycerol-3-phosphate acyltransferase 1, mitochondrial (Gpam, Q61586); Phosphatidylglycerophosphatase and protein-tyrosine phosphatase 1 (Ptpmt1, Q66GT5); CDP-diacylglycerol--glycerol-3-phosphate 3-phosphatidyltransferase, mitochondrial (Pgs1, Q8BHF7); Phosphatidate cytidylyltransferase 2 (Cds2, Q99L43); 1-acyl-sn-glycerol-3-phosphate acyltransferase epsilon (Agpat5, Q9D1E8); Cardiolipin synthase (CMP-forming) (Crls1, Q80ZM8); Glycerol-3-phosphate dehydrogenase [NAD(+)], cytoplasmic (Gpd1, P13707)

Metabolites:
Arachidonyl-CoA; CDP-DG(20:4(5Z,8Z,11Z,14Z)/18:1(11Z)); CDP-DG(22:6(4Z,7Z,10Z,13Z,16Z,19Z)/22:6(4Z,7Z,10Z,13Z,16Z,19Z)); CL(20:4(5Z,8Z,11Z,14Z)/18:1(11Z)/22:6(4Z,7Z,10Z,13Z,16Z,19Z)/22:6(4Z,7Z,10Z,13Z,16Z,19Z)); Coenzyme A; Cytidine monophosphate; Cytidine triphosphate; Dihydroxyacetone phosphate; Glycerol 3-phosphate; Hydrogen Ion; LPA(20:4(5Z,8Z,11Z,14Z)/0:0); NAD; NADH; PA(20:4(5Z,8Z,11Z,14Z)/18:1(11Z)); PG(20:4(5Z,8Z,11Z,14Z)/18:1(11Z)); PGP(20:4(5Z,8Z,11Z,14Z)/18:1(11Z)); Phosphate; Pyrophosphate; Water; cis-Vaccenoyl-CoA

Reactions and transport:
1. NADH + Dihydroxyacetone phosphate + Hydrogen Ion => NAD + Glycerol 3-phosphate; catalyst: Glycerol-3-phosphate dehydrogenase [NAD(+)], cytoplasmic (Gpd1)
2. Arachidonyl-CoA + Glycerol 3-phosphate => Coenzyme A + LPA(20:4(5Z,8Z,11Z,14Z)/0:0); catalyst: Glycerol-3-phosphate acyltransferase 1, mitochondrial (Gpam)
3. LPA(20:4(5Z,8Z,11Z,14Z)/0:0) + cis-Vaccenoyl-CoA => Coenzyme A + PA(20:4(5Z,8Z,11Z,14Z)/18:1(11Z)); catalyst: 1-acyl-sn-glycerol-3-phosphate acyltransferase epsilon (Agpat5)
4. Transport: PA(20:4(5Z,8Z,11Z,14Z)/18:1(11Z)) [Mitochondrial Outer Membrane] => PA(20:4(5Z,8Z,11Z,14Z)/18:1(11Z)) [Mitochondrial Inner Membrane]
5. Cytidine triphosphate + PA(20:4(5Z,8Z,11Z,14Z)/18:1(11Z)) => CDP-DG(20:4(5Z,8Z,11Z,14Z)/18:1(11Z)) + Pyrophosphate; catalyst: Phosphatidate cytidylyltransferase 2 (Cds2); EC 2.7.7.41
6. CDP-DG(20:4(5Z,8Z,11Z,14Z)/18:1(11Z)) + Glycerol 3-phosphate => Cytidine monophosphate + PGP(20:4(5Z,8Z,11Z,14Z)/18:1(11Z)); catalyst: CDP-diacylglycerol--glycerol-3-phosphate 3-phosphatidyltransferase, mitochondrial (Pgs1); EC 2.7.8.5
7. Water + PGP(20:4(5Z,8Z,11Z,14Z)/18:1(11Z)) => Phosphate + PG(20:4(5Z,8Z,11Z,14Z)/18:1(11Z)); catalyst: Phosphatidylglycerophosphatase and protein-tyrosine phosphatase 1 (Ptpmt1)
8. CDP-DG(22:6(4Z,7Z,10Z,13Z,16Z,19Z)/22:6(4Z,7Z,10Z,13Z,16Z,19Z)) + PG(20:4(5Z,8Z,11Z,14Z)/18:1(11Z)) => Cytidine monophosphate + CL(20:4(5Z,8Z,11Z,14Z)/18:1(11Z)/22:6(4Z,7Z,10Z,13Z,16Z,19Z)/22:6(4Z,7Z,10Z,13Z,16Z,19Z)); catalyst: Cardiolipin synthase (CMP-forming) (Crls1)

Linked pathways:
Glycolysis via Dihydroxyacetone phosphate

References:
PMID 22409430